# Microbial metabolism in diverse environments - Streptococcus agalactiae 138spar
KEGG pathway sagc01120
Organism: Streptococcus agalactiae 138spar (Prokaryotes > Bacteria > Bacilli > Streptococcus)
Projected from a reference pathway through KEGG orthologs, so not all of it need apply to this organism.
Class: Pathway map

Pentose phosphate pathway, non-oxidative phase, fructose-6P => ribose-5P (module M00007, complete in this genome)
Step 1: D-Fructose 6-phosphate + D-Glyceraldehyde 3-phosphate <=> D-Erythrose 4-phosphate + D-Xylulose 5-phosphate (R01067, EC 2.2.1.1). Catalysed by transketolase: DN94_00300, DN94_02060, DN94_02065.
Step 2: D-Erythrose 4-phosphate + D-Fructose 6-phosphate <=> Sedoheptulose 7-phosphate + D-Glyceraldehyde 3-phosphate. Sedoheptulose 7-phosphate + D-Glyceraldehyde 3-phosphate <=> D-Erythrose 4-phosphate + D-Fructose 6-phosphate (R08575, EC 2.2.1.2). Catalysed by transaldolase: DN94_08135.
Step 3: Sedoheptulose 7-phosphate + D-Glyceraldehyde 3-phosphate <=> D-Ribose 5-phosphate + D-Xylulose 5-phosphate (R01641, EC 2.2.1.1). Catalysed by transketolase: DN94_00300, DN94_02060, DN94_02065.
Step 4: D-Xylulose 5-phosphate <=> D-Ribulose 5-phosphate. D-Ribulose 5-phosphate <=> D-Xylulose 5-phosphate (R01529, EC 5.1.3.1). Catalysed by ribulose-phosphate 3-epimerase: DN94_07970.
Step 5: D-Ribulose 5-phosphate <=> D-Ribose 5-phosphate. D-Ribose 5-phosphate <=> D-Ribulose 5-phosphate (R01056, EC 5.3.1.6). Catalysed by ribose 5-phosphate isomerase A: DN94_05515.

Ascorbate degradation, ascorbate => D-xylulose-5P (module M00550, complete in this genome)
Step 1: Ascorbate <=> L-Ascorbate 6-phosphate. Protein N(pi)-phospho-L-histidine + Ascorbate <=> Protein histidine + L-Ascorbate 6-phosphate (R07671, EC 2.7.1.194). Catalysed by ascorbate PTS system EIIA or EIIAB component: DN94_08155; ascorbate PTS system EIIB component: DN94_02050, DN94_08160; ascorbate PTS system EIIC component: DN94_02055, DN94_08165.
Step 2: L-Ascorbate 6-phosphate <=> 3-Dehydro-L-gulonate 6-phosphate. L-Ascorbate 6-phosphate + H2O <=> 3-Dehydro-L-gulonate 6-phosphate (R07677, EC 3.1.1.-). Catalysed by L-ascorbate 6-phosphate lactonase: DN94_08090.
Step 3: 3-Dehydro-L-gulonate 6-phosphate <=> L-Xylulose 5-phosphate. 3-Dehydro-L-gulonate 6-phosphate + H+ <=> L-Xylulose 5-phosphate + CO2 (R07125, EC 4.1.1.85). Catalysed by 3-dehydro-L-gulonate-6-phosphate decarboxylase: ulaD (DN94_08150).
Step 4: L-Xylulose 5-phosphate <=> L-Ribulose 5-phosphate. L-Ribulose 5-phosphate <=> L-Xylulose 5-phosphate (R03244, EC 5.1.3.22). Catalysed by L-ribulose-5-phosphate 3-epimerase: DN94_08145.
Step 5: L-Ribulose 5-phosphate <=> D-Xylulose 5-phosphate (R05850, EC 5.1.3.4). Catalysed by L-ribulose-5-phosphate 4-epimerase: araD (DN94_08140).

Reductive pentose phosphate cycle (Calvin cycle) (module M00165, partly present)
Step 1: CO2 + D-Ribulose 1,5-bisphosphate <=> 3-Phospho-D-glycerate. Reaction R00024. No gene is listed for this step.
Step 2: 3-Phospho-D-glycerate <=> 3-Phospho-D-glyceroyl phosphate. ATP + 3-Phospho-D-glycerate <=> ADP + 3-Phospho-D-glyceroyl phosphate (R01512, EC 2.7.2.3). Catalysed by phosphoglycerate kinase: DN94_07920.
Step 3: 3-Phospho-D-glyceroyl phosphate <=> D-Glyceraldehyde 3-phosphate. D-Glyceraldehyde 3-phosphate + Orthophosphate + NAD+ <=> 3-Phospho-D-glyceroyl phosphate + NADH + H+ (R01061, EC 1.2.1.12). Catalysed by glyceraldehyde 3-phosphate dehydrogenase (phosphorylating): DN94_07930.
Step 4: D-Glyceraldehyde 3-phosphate <=> Glycerone phosphate (R01015, EC 5.3.1.1). Catalysed by triosephosphate isomerase (TIM): DN94_03595.
Step 5: D-Glyceraldehyde 3-phosphate + Glycerone phosphate <=> D-Fructose 1,6-bisphosphate. D-Fructose 1,6-bisphosphate <=> Glycerone phosphate + D-Glyceraldehyde 3-phosphate (R01068, EC 4.1.2.13). Catalysed by fructose-bisphosphate aldolase, class II: DN94_01695.
Step 6: D-Fructose 1,6-bisphosphate <=> D-Fructose 6-phosphate. D-Fructose 1,6-bisphosphate + H2O <=> D-Fructose 6-phosphate + Orthophosphate (R00762, EC 3.1.3.11). Catalysed by fructose-1,6-bisphosphatase III: DN94_02870.
Step 7: D-Fructose 6-phosphate + D-Glyceraldehyde 3-phosphate <=> D-Erythrose 4-phosphate + D-Xylulose 5-phosphate. Reaction R01067 (DN94_00300, DN94_02060, DN94_02065), as in step 1 of module M00007.
Step 8: D-Erythrose 4-phosphate + Glycerone phosphate <=> Sedoheptulose 1,7-bisphosphate. Sedoheptulose 1,7-bisphosphate <=> Glycerone phosphate + D-Erythrose 4-phosphate (R01829, EC 4.1.2.13). Catalysed by fructose-bisphosphate aldolase, class II: DN94_01695.
Step 9: From the product of step 7: D-Erythrose 4-phosphate + D-Fructose 6-phosphate <=> Sedoheptulose 7-phosphate + D-Glyceraldehyde 3-phosphate. Reaction R08575 (DN94_08135), as in step 2 of module M00007.
Step 10: From the product of step 8: Sedoheptulose 1,7-bisphosphate <=> Sedoheptulose 7-phosphate. Reaction R01845. No gene is listed for this step.
Step 11: Sedoheptulose 7-phosphate + D-Glyceraldehyde 3-phosphate <=> D-Ribose 5-phosphate + D-Xylulose 5-phosphate. Reaction R01641 (DN94_00300, DN94_02060, DN94_02065), as in step 3 of module M00007.
Step 12: D-Ribose 5-phosphate <=> D-Ribulose 5-phosphate. Reaction R01056 (DN94_05515), as in step 5 of module M00007.
Step 13: From the product of step 11: D-Xylulose 5-phosphate <=> D-Ribulose 5-phosphate. Reaction R01529 (DN94_07970), as in step 4 of module M00007.
Step 14: D-Ribulose 5-phosphate <=> D-Ribulose 1,5-bisphosphate. Reaction R01523. No gene is listed for this step.

Pentose phosphate pathway (Pentose phosphate cycle) (module M00004, partly present)
Step 1: beta-D-Glucose 6-phosphate <=> D-Glucono-1,5-lactone 6-phosphate. Reaction R02736 or R10907. No gene is listed for this step.
Step 2: D-Glucono-1,5-lactone 6-phosphate <=> 6-Phospho-D-gluconate. Reaction R02035. No gene is listed for this step.
Step 3: 6-Phospho-D-gluconate <=> D-Ribulose 5-phosphate. Reaction R01528 or R10221. No gene is listed for this step.
Step 4: D-Ribulose 5-phosphate <=> D-Xylulose 5-phosphate. Reaction R01529 (DN94_07970), as in step 4 of module M00007.
Step 5: From the product of step 3: D-Ribulose 5-phosphate <=> D-Ribose 5-phosphate. Reaction R01056 (DN94_05515), as in step 5 of module M00007.
Step 6: D-Ribose 5-phosphate + D-Xylulose 5-phosphate <=> Sedoheptulose 7-phosphate + D-Glyceraldehyde 3-phosphate. Reaction R01641 (DN94_00300, DN94_02060, DN94_02065), as in step 3 of module M00007.
Step 7: Sedoheptulose 7-phosphate + D-Glyceraldehyde 3-phosphate <=> D-Erythrose 4-phosphate + D-Fructose 6-phosphate. Reaction R08575 (DN94_08135), as in step 2 of module M00007.
Step 8: D-Erythrose 4-phosphate + D-Xylulose 5-phosphate <=> D-Fructose 6-phosphate + D-Glyceraldehyde 3-phosphate. Reaction R01067 (DN94_00300, DN94_02060, DN94_02065), as in step 1 of module M00007.
Step 9: D-Fructose 6-phosphate <=> alpha-D-Glucose 6-phosphate. alpha-D-Glucose 6-phosphate <=> D-Fructose 6-phosphate (R13199, EC 5.3.1.9). Catalysed by glucose-6-phosphate isomerase: pgi (DN94_00915).
Step 10: alpha-D-Glucose 6-phosphate <=> beta-D-Glucose 6-phosphate (R02739, EC 5.3.1.9). Catalysed by glucose-6-phosphate isomerase: pgi.

Semi-phosphorylative Entner-Doudoroff pathway, gluconate => glycerate-3P (module M00308, partly present)
Step 1: D-Gluconic acid <=> 2-Dehydro-3-deoxy-D-gluconate. Reaction R01538. No gene is listed for this step.
Step 2: 2-Dehydro-3-deoxy-D-gluconate <=> 2-Dehydro-3-deoxy-6-phospho-D-gluconate. ATP + 2-Dehydro-3-deoxy-D-gluconate <=> ADP + 2-Dehydro-3-deoxy-6-phospho-D-gluconate (R01541, EC 2.7.1.45). Catalysed by 2-dehydro-3-deoxygluconokinase: DN94_03260.
Step 3: 2-Dehydro-3-deoxy-6-phospho-D-gluconate <=> D-Glyceraldehyde 3-phosphate + Pyruvate (R05605, EC 4.1.2.14). Catalysed by 2-dehydro-3-deoxyphosphogluconate aldolase / (4S)-4-hydroxy-2-oxoglutarate aldolase: DN94_08330.
Step 4: D-Glyceraldehyde 3-phosphate <=> 3-Phospho-D-glyceroyl phosphate. Reaction R01061 (DN94_07930), as in step 3 of module M00165.
Step 5: 3-Phospho-D-glyceroyl phosphate <=> 3-Phospho-D-glycerate. Reaction R01512 (DN94_07920), as in step 2 of module M00165.

C4-dicarboxylic acid cycle, NADP - malic enzyme type (module M00172, partly present)
Step 1: Phosphoenolpyruvate <=> Oxaloacetate. Orthophosphate + Oxaloacetate <=> H2O + Phosphoenolpyruvate + CO2 (R00345, EC 4.1.1.31). Catalysed by phosphoenolpyruvate carboxylase: DN94_03580.
Step 2: Oxaloacetate <=> (S)-Malate. Reaction R00343. No gene is listed for this step.
Step 3: (S)-Malate <=> Pyruvate + CO2. Reaction R00216. No gene is listed for this step.
Step 4: Pyruvate <=> Phosphoenolpyruvate. ATP + Pyruvate + Orthophosphate <=> AMP + Phosphoenolpyruvate + Diphosphate (R00206, EC 2.7.9.1). Catalysed by pyruvate, orthophosphate dikinase: DN94_07460.

Further reactions
- Acetyl-CoA <=> Malonyl-CoA. ATP + Acetyl-CoA + HCO3- <=> ADP + Orthophosphate + Malonyl-CoA (R00742, EC 6.4.1.2). Catalysed by acetyl-CoA carboxylase, biotin carboxylase subunit: DN94_00665; acetyl-CoA carboxylase carboxyl transferase subunit alpha: DN94_00675; acetyl-CoA carboxylase carboxyl transferase subunit beta: DN94_00670; acetyl-CoA carboxylase biotin carboxyl carrier protein: DN94_00655.
- Acetoacetyl-CoA <=> Acetyl-CoA. 2 Acetyl-CoA <=> CoA + Acetoacetyl-CoA (R00238, EC 2.3.1.9). Catalysed by acetyl-CoA C-acetyltransferase: DN94_02625.
- Catechol <=> 2-Hydroxymuconate semialdehyde. Catechol + Oxygen <=> 2-Hydroxymuconate semialdehyde (R00816, EC 1.13.11.2). Catalysed by catechol 2,3-dioxygenase: DN94_08950.
- 2-Hydroxymuconate <=> gamma-Oxalocrotonate (R03966, EC 5.3.2.6). Catalysed by 4-oxalocrotonate tautomerase: DN94_04940.
- Acetaldehyde <=> Acetyl-CoA. Acetaldehyde + CoA + NAD+ <=> Acetyl-CoA + NADH + H+ (R00228, EC 1.2.1.10). Catalysed by acetaldehyde dehydrogenase / alcohol dehydrogenase: DN94_01260.
- 4-Methylcatechol <=> 2-Hydroxy-5-methyl-cis,cis-muconic semialdehyde. 4-Methylcatechol + Oxygen <=> 2-Hydroxy-5-methyl-cis,cis-muconic semialdehyde (R05295, EC 1.13.11.2). Catalysed by catechol 2,3-dioxygenase: DN94_08950.
- 2-Hydroxy-5-methyl-cis,cis-muconate <=> 2-Oxo-5-methyl-cis-muconate (R05389, EC 5.3.2.6). Catalysed by 4-oxalocrotonate tautomerase: DN94_04940.
- 5-Oxopentanoate <=> Glutarate. 5-Oxopentanoate + NAD+ + H2O <=> Glutarate + NADH + H+ (R02401, EC 1.2.1.20). Catalysed by succinate-semialdehyde dehydrogenase / glutarate-semialdehyde dehydrogenase: DN94_05215.
- Glycine <=> L-Serine. 5,10-Methylenetetrahydrofolate + Glycine + H2O <=> Tetrahydrofolate + L-Serine (R00945, EC 2.1.2.1). Catalysed by glycine hydroxymethyltransferase: DN94_03090, glyA (DN94_04915).
- D-Glycerate <=> 2-Phospho-D-glycerate. D-Glycerate + ATP <=> 2-Phospho-D-glycerate + ADP (R08572, EC 2.7.1.165). Catalysed by glycerate 2-kinase: DN94_03750.
- 2-Phospho-D-glycerate <=> Phosphoenolpyruvate. 2-Phospho-D-glycerate <=> Phosphoenolpyruvate + H2O (R00658, EC 4.2.1.11). Catalysed by enolase 1/2/3: DN94_03040.
- (3S)-3-Hydroxyadipyl-CoA <=> 3-Oxoadipyl-CoA. (3S)-3-Hydroxyadipyl-CoA + NAD+ <=> 3-Oxoadipyl-CoA + NADH + H+ (R06941, EC 1.1.1.157). Catalysed by 3-hydroxybutyryl-CoA dehydrogenase: DN94_07475.
- Acetate <=> Acetyl phosphate. ATP + Acetate <=> ADP + Acetyl phosphate (R00315, EC 2.7.2.1). Catalysed by acetate kinase: DN94_01920.
- Formate + Tetrahydrofolate <=> 10-Formyltetrahydrofolate. Tetrahydrofolate + Formate + ATP <=> ADP + Orthophosphate + 10-Formyltetrahydrofolate (R00943, EC 6.3.4.3). Catalysed by formate--tetrahydrofolate ligase: DN94_04835.
- 10-Formyltetrahydrofolate <=> 5,10-Methenyltetrahydrofolate. 5,10-Methenyltetrahydrofolate + H2O <=> 10-Formyltetrahydrofolate + H+ (R01655, EC 3.5.4.9). Catalysed by methylenetetrahydrofolate dehydrogenase (NADP+) / methenyltetrahydrofolate cyclohydrolase: DN94_02760.
- 5,10-Methenyltetrahydrofolate <=> 5,10-Methylenetetrahydrofolate. 5,10-Methylenetetrahydrofolate + NADP+ <=> 5,10-Methenyltetrahydrofolate + NADPH (R01220, EC 1.5.1.5). Catalysed by methylenetetrahydrofolate dehydrogenase (NADP+) / methenyltetrahydrofolate cyclohydrolase: DN94_02760.
- 5,10-Methylenetetrahydrofolate <=> 5-Methyltetrahydrofolate. 5-Methyltetrahydrofolate + NAD+ <=> 5,10-Methylenetetrahydrofolate + NADH + H+ (R07168, EC 1.5.1.54). Catalysed by methionine synthase / methylenetetrahydrofolate reductase (NADH): DN94_08800.
- L-Aspartate <=> 4-Phospho-L-aspartate. ATP + L-Aspartate <=> ADP + 4-Phospho-L-aspartate (R00480, EC 2.7.2.4). Catalysed by aspartate kinase: DN94_00605.
- 4-Phospho-L-aspartate <=> L-Aspartate 4-semialdehyde. L-Aspartate 4-semialdehyde + Orthophosphate + NADP+ <=> 4-Phospho-L-aspartate + NADPH + H+ (R02291, EC 1.2.1.11). Catalysed by aspartate-semialdehyde dehydrogenase: DN94_04810.
- D-Fructose 6-phosphate <=> D-Fructose 1,6-bisphosphate. ATP + D-Fructose 6-phosphate <=> ADP + D-Fructose 1,6-bisphosphate (R00756, EC 2.7.1.11). Catalysed by 6-phosphofructokinase 1: DN94_04350.
- Pyruvate <=> Phosphoenolpyruvate. ATP + Pyruvate <=> ADP + Phosphoenolpyruvate (R00200, EC 2.7.1.40). Catalysed by pyruvate kinase: DN94_04355.
- Pyruvate <=> Acetyl-CoA. Pyruvate + CoA + NAD+ <=> Acetyl-CoA + CO2 + NADH + H+ (R00209, EC 1.2.1.104). Catalysed by pyruvate dehydrogenase E1 component subunit alpha: DN94_04175; pyruvate dehydrogenase E1 component subunit beta: DN94_04180; dihydrolipoyl dehydrogenase: DN94_04190; pyruvate dehydrogenase E2 component (dihydrolipoyllysine-residue acetyltransferase): DN94_04185.
- Pyruvate <=> Acetyl-CoA. Acetyl-CoA + Formate <=> CoA + Pyruvate (R00212, EC 2.3.1.54). Catalysed by formate C-acetyltransferase: DN94_07725.
- Succinate semialdehyde <=> Succinate. Succinate semialdehyde + NAD+ + H2O <=> Succinate + NADH + H+ (R00713, EC 1.2.1.16). Catalysed by succinate-semialdehyde dehydrogenase / glutarate-semialdehyde dehydrogenase: DN94_05215.
- Succinate semialdehyde <=> Succinate. Succinate semialdehyde + NADP+ + H2O <=> Succinate + NADPH + H+ (R00714, EC 1.2.1.16, 1.2.1.79). Catalysed by succinate-semialdehyde dehydrogenase / glutarate-semialdehyde dehydrogenase: DN94_05215.
- (S)-3-Hydroxybutanoyl-CoA <=> Acetoacetyl-CoA. (S)-3-Hydroxybutanoyl-CoA + NADP+ <=> Acetoacetyl-CoA + NADPH + H+ (R01976, EC 1.1.1.157). Catalysed by 3-hydroxybutyryl-CoA dehydrogenase: DN94_07475.
- 2-Oxoglutarate <=> Succinyl-CoA. 2-Oxoglutarate + CoA + NAD+ <=> Succinyl-CoA + CO2 + NADH + H+ (R08549, EC 1.2.1.105). Catalysed by dihydrolipoyl dehydrogenase: DN94_04190.
- 3-Phospho-D-glycerate <=> 3-Phosphonooxypyruvate. 3-Phospho-D-glycerate + NAD+ <=> 3-Phosphonooxypyruvate + NADH + H+ (R01513, EC 1.1.1.95). Catalysed by D-3-phosphoglycerate dehydrogenase / 2-oxoglutarate reductase: DN94_06975.
- D-Glyceraldehyde 3-phosphate <=> 3-Phospho-D-glycerate. D-Glyceraldehyde 3-phosphate + NADP+ + H2O <=> 3-Phospho-D-glycerate + NADPH + H+ (R01058, EC 1.2.1.9). Catalysed by glyceraldehyde-3-phosphate dehydrogenase (NADP+): DN94_03895.
- D-Ribose 5-phosphate <=> 5-Phospho-alpha-D-ribose 1-diphosphate. ATP + D-Ribose 5-phosphate <=> AMP + 5-Phospho-alpha-D-ribose 1-diphosphate (R01049, EC 2.7.6.1). Catalysed by ribose-phosphate pyrophosphokinase: DN94_01070, DN94_05025.
- L-Serine <=> O-Acetyl-L-serine. L-Serine + Acetyl-CoA <=> O-Acetyl-L-serine + CoA (R00586, EC 2.3.1.30). Catalysed by serine O-acetyltransferase: DN94_02090.
- L-Serine <=> 5,10-Methylenetetrahydromethanopterin. L-Serine + 5,6,7,8-Tetrahydromethanopterin <=> 5,10-Methylenetetrahydromethanopterin + Glycine + H2O (R09099, EC 2.1.2.1). Catalysed by glycine hydroxymethyltransferase: DN94_03090, glyA.
- 2-Phospho-D-glycerate <=> 3-Phospho-D-glycerate (R01518, EC 5.4.2.11). Catalysed by 2,3-bisphosphoglycerate-dependent phosphoglycerate mutase: DN94_03600.
- alpha-D-Glucose 6-phosphate <=> beta-D-Fructose 6-phosphate (R02740, EC 5.3.1.9). Catalysed by glucose-6-phosphate isomerase: pgi.
- 2,3-Dihydroxytoluene <=> 2-Hydroxy-6-keto-2,4-heptadienoate. 2,3-Dihydroxytoluene + Oxygen <=> 2-Hydroxy-6-keto-2,4-heptadienoate (R04089, EC 1.13.11.2). Catalysed by catechol 2,3-dioxygenase: DN94_08950.
- Ammonia <=> L-Glutamine. ATP + L-Glutamate + Ammonia <=> ADP + Orthophosphate + L-Glutamine (R00253, EC 6.3.1.2). Catalysed by glutamine synthetase: DN94_07905.
- Acrylic acid <=> Acrylamide. Acrylic acid + Ammonia <=> Acrylamide + H2O (R05551, EC 3.5.1.4). Catalysed by amidase: DN94_06590.
- 3'-Phosphoadenylyl sulfate <=> Adenylyl sulfate. 3'-Phosphoadenylyl sulfate + H2O <=> Adenylyl sulfate + Orthophosphate (R00508, EC 3.1.3.7). Catalysed by bifunctional oligoribonuclease and PAP phosphatase NrnA: DN94_02970.
- Carbamoyl phosphate <=> Ammonia + CO2. ATP + Ammonia + HCO3- <=> ADP + Carbamoyl phosphate + H2O (R00150, EC 2.7.2.2). Catalysed by carbamate kinase: DN94_09105, DN94_09315.
- D-Glucose 1-phosphate <=> UDP-glucose. UTP + D-Glucose 1-phosphate <=> Diphosphate + UDP-glucose (R00289, EC 2.7.7.9). Catalysed by UTP--glucose-1-phosphate uridylyltransferase: DN94_00935.
- O-Phospho-L-serine <=> L-Serine. O-Phospho-L-serine + H2O <=> L-Serine + Orthophosphate (R00582, EC 3.1.3.3). Catalysed by phosphoserine phosphatase: DN94_03025.
- (R)-Lactate <=> Pyruvate. (R)-Lactate + NAD+ <=> Pyruvate + NADH + H+ (R00704, EC 1.1.1.28). Catalysed by D-lactate dehydrogenase: DN94_03250.
- Ethanol <=> Acetaldehyde. Ethanol + NAD+ <=> Acetaldehyde + NADH + H+ (R00754, EC 1.1.1.1). Catalysed by acetaldehyde dehydrogenase / alcohol dehydrogenase: DN94_01260.
- D-Fructose 1-phosphate <=> Glycerone phosphate. D-Fructose 1-phosphate <=> Glycerone phosphate + D-Glyceraldehyde (R02568, EC 4.1.2.13). Catalysed by fructose-bisphosphate aldolase, class II: DN94_01695.
- alpha-D-Glucose <=> beta-D-Glucose (R01602, EC 5.1.3.3). Catalysed by aldose 1-epimerase: DN94_02470.
- beta-D-Glucose <=> beta-D-Glucose 6-phosphate. ATP + beta-D-Glucose <=> ADP + beta-D-Glucose 6-phosphate (R01600, EC 2.7.1.2). Catalysed by glucokinase: DN94_02650.
- alpha-D-Glucose <=> alpha-D-Glucose 6-phosphate. ATP + alpha-D-Glucose <=> ADP + alpha-D-Glucose 6-phosphate (R01786, EC 2.7.1.2). Catalysed by glucokinase: DN94_02650.
- D-Glucose 1-phosphate <=> alpha-D-Glucose 6-phosphate (R00959, EC 5.4.2.2). Catalysed by phosphoglucomutase: DN94_02755, DN94_04890.
- Butanal <=> Butanoyl-CoA. Butanal + CoA + NAD+ <=> Butanoyl-CoA + NADH + H+ (R01172, EC 1.2.1.10). Catalysed by acetaldehyde dehydrogenase / alcohol dehydrogenase: DN94_01260.
- Benzoyl phosphate <=> Benzoate. Benzoyl phosphate + H2O <=> Benzoate + Orthophosphate (R01421, EC 3.6.1.7). Catalysed by acylphosphatase: DN94_07170.
- L-Homoserine <=> O-Phospho-L-homoserine. ATP + L-Homoserine <=> ADP + O-Phospho-L-homoserine (R01771, EC 2.7.1.39). Catalysed by homoserine kinase: DN94_05190.
- O-Phospho-L-homoserine <=> L-Threonine. O-Phospho-L-homoserine + H2O <=> L-Threonine + Orthophosphate (R01466, EC 4.2.3.1). Catalysed by threonine synthase: DN94_01270.
- L-Threonine <=> Glycine. L-Threonine <=> Glycine + Acetaldehyde (R00751, EC 4.1.2.48). Catalysed by threonine aldolase: DN94_07870.
- L-Homoserine <=> L-Aspartate 4-semialdehyde. L-Homoserine + NAD+ <=> L-Aspartate 4-semialdehyde + NADH + H+ (R01773, EC 1.1.1.3). Catalysed by homoserine dehydrogenase: DN94_05195.
- L-Homoserine <=> L-Aspartate 4-semialdehyde. L-Homoserine + NADP+ <=> L-Aspartate 4-semialdehyde + NADPH + H+ (R01775, EC 1.1.1.3). Catalysed by homoserine dehydrogenase: DN94_05195.
- L-Rhamnulose 1-phosphate <=> (S)-Lactaldehyde + Glycerone phosphate. L-Rhamnulose 1-phosphate <=> Glycerone phosphate + (S)-Lactaldehyde (R02263, EC 4.1.2.19). Catalysed by rhamnulose-1-phosphate aldolase: DN94_02410.
- (S)-Lactate <=> Pyruvate. (S)-Lactate + NAD+ <=> Pyruvate + NADH + H+ (R00703, EC 1.1.1.27). Catalysed by L-lactate dehydrogenase: DN94_04440.
- N-Succinyl-LL-2,6-diaminoheptanedioate <=> LL-2,6-Diaminoheptanedioate. N-Succinyl-LL-2,6-diaminoheptanedioate + H2O <=> Succinate + LL-2,6-Diaminoheptanedioate (R02734, EC 3.5.1.18). Catalysed by succinyl-diaminopimelate desuccinylase: DN94_07330.
- 2-Carboxy-2,5-dihydro-5-oxofuran-2-acetate <=> 2-Oxo-2,3-dihydrofuran-5-acetate. 2-Carboxy-2,5-dihydro-5-oxofuran-2-acetate <=> 2-Oxo-2,3-dihydrofuran-5-acetate + CO2 (R03470, EC 4.1.1.44). Catalysed by 4-carboxymuconolactone decarboxylase: DN94_02330.
- O-Phospho-L-serine <=> 3-Phosphonooxypyruvate. O-Phospho-L-serine + 2-Oxoglutarate <=> 3-Phosphonooxypyruvate + L-Glutamate (R04173, EC 2.6.1.52). Catalysed by phosphoserine aminotransferase: DN94_06985.
- 3-Sulfocatechol <=> 2-Hydroxymuconate. 3-Sulfocatechol + Oxygen + H2O <=> 2-Hydroxymuconate + Sulfite (R07795, EC 1.13.11.2). Catalysed by catechol 2,3-dioxygenase: DN94_08950.
- trans-3-Chloro-2-propene-1-ol <=> trans-3-Chloroallyl aldehyde. trans-3-Chloro-2-propene-1-ol + NAD+ <=> trans-3-Chloroallyl aldehyde + NADH + H+ (R05233, EC 1.1.1.1). Catalysed by acetaldehyde dehydrogenase / alcohol dehydrogenase: DN94_01260.
- cis-3-Chloro-2-propene-1-ol <=> cis-3-Chloroallyl aldehyde. cis-3-Chloro-2-propene-1-ol + NAD+ <=> cis-3-Chloroallyl aldehyde + NADH + H+ (R05234, EC 1.1.1.1). Catalysed by acetaldehyde dehydrogenase / alcohol dehydrogenase: DN94_01260.
- 3-Vinylcatechol <=> 2-Hydroxy-6-oxoocta-2,4,7-trienoate. 3-Vinylcatechol + Oxygen <=> 2-Hydroxy-6-oxoocta-2,4,7-trienoate (R05404, EC 1.13.11.2). Catalysed by catechol 2,3-dioxygenase: DN94_08950.
- 4-Chlorocatechol <=> 5-Chloro-2-hydroxymuconic semialdehyde. 4-Chlorocatechol + Oxygen <=> 5-Chloro-2-hydroxymuconic semialdehyde (R05406, EC 1.13.11.2). Catalysed by catechol 2,3-dioxygenase: DN94_08950.
- D-Mannonate <=> 2-Dehydro-3-deoxy-D-gluconate. D-Mannonate <=> 2-Dehydro-3-deoxy-D-gluconate + H2O (R05606, EC 4.2.1.8). Catalysed by mannonate dehydratase: DN94_03285.
- 1-Hydroxymethylnaphthalene <=> 1-Naphthaldehyde. 1-Hydroxymethylnaphthalene + NAD+ <=> 1-Naphthaldehyde + NADH + H+ (R06917, EC 1.1.1.1). Catalysed by acetaldehyde dehydrogenase / alcohol dehydrogenase: DN94_01260.
- (2-Naphthyl)methanol <=> 2-Naphthaldehyde. (2-Naphthyl)methanol + NAD+ <=> 2-Naphthaldehyde + NADH + H+ (R06927, EC 1.1.1.1). Catalysed by acetaldehyde dehydrogenase / alcohol dehydrogenase: DN94_01260.
- 2-Phenylacetamide <=> Phenylacetic acid. 2-Phenylacetamide + H2O <=> Phenylacetic acid + Ammonia (R02540, EC 3.5.1.4). Catalysed by amidase: DN94_06590.
- Benzamide <=> Benzoate. Benzamide + H2O <=> Benzoate + Ammonia (R05590, EC 3.5.1.4). Catalysed by amidase: DN94_06590.
- scyllo-Inositol <=> 2,4,6/3,5-Pentahydroxycyclohexanone. scyllo-Inositol + NADP+ <=> 2,4,6/3,5-Pentahydroxycyclohexanone + NADPH + H+ (R09954, EC 1.1.1.-). Catalysed by scyllo-inositol 2-dehydrogenase (NADP+): DN94_06875.

Modules complete in this genome
- Pentose phosphate pathway, non-oxidative phase, fructose-6P => ribose-5P (M00007)
- Ascorbate degradation, ascorbate => D-xylulose-5P (M00550)
